O-glycan degradation in Staphylococcus epidermidis NIHLM040
Subsystem of AGORA2 Staphylococcus epidermidis NIHLM040, a genome-scale metabolic model of Staphylococcus epidermidis NIHLM040, version 2.01. It holds 4 reactions and 1 gene.

reaction | equation | compartment | EC | gene rule | PMID
GD1BS: GD1b synthase | CMP-N-acetyl-beta-neuraminate(2-) + ganglioside GM1 ⇌ CMP + GD1b + H+ | cytosol | - | HMPREF9986_RS10035 | -
GD2S: GD2 synthase | N-Acetyl-D-galactosaminyl-1,4-beta-N-acetylneuraminyl-2,3-alpha-D- galactosyl-1,4-beta-D-glucosylceramide + CMP-N-acetyl-beta-neuraminate(2-) ⇌ CMP + GD2 + H+ | cytosol | - | HMPREF9986_RS10035 | -
GQ1S: GQ1 synthase | CMP-N-acetyl-beta-neuraminate(2-) + GT1a ⇌ CMP + GQ1 + H+ | cytosol | - | HMPREF9986_RS10035 | -
GT1BS: GT1b synthase | CMP-N-acetyl-beta-neuraminate(2-) + N-acetylneuraminosyl-D-galactosyl-N-acetyl-D-galactosaminyl-(N-acetylneuraminosyl)-D-galactosyl-D-glucosylceramide dianion ⇌ CMP + GT1b + H+ | cytosol | - | HMPREF9986_RS10035 | -